Butanoate metabolism in Bacteroidales bacterium Phil12
Subsystem of 1958820.0 (lanl/friendlyNets), a genome-scale metabolic model of Bacteroidales bacterium Phil12. It holds 4 reactions and 7 genes.
The model file names no subsystems; reactions are grouped by the subsystem or pathway that their identifiers have in BiGG, VMH, KEGG or MetaCyc, so a group may be only a fragment of its pathway.

1. Butanoyl-CoA:acetate CoA-transferase, EC 2.8.3.8
   Butyryl-CoA + Acetate <=> Butyrate + Acetyl-CoA  (cytosol)
   Genes: MDA3821766.1 or MDA3821767.1

2. rxn02527, EC 1.1.1.-
   Butanal + NADH + H+ <=> n-Butanol + NAD  (cytosol)
   Genes: MDA3823007.1

3. Acetoacetate:CoA ligase (AMP-forming), EC 6.2.1.16
   ATP + CoA + Acetoacetate => PPi + AMP + H+ + Acetoacetyl-CoA  (cytosol)
   Genes: MDA3822228.1 or MDA3822925.1 or MDA3821412.1

4. butanoyl-CoA:phosphate butanoyltransferase, EC 2.3.1.19
   Phosphate + Butyryl-CoA <=> Butanoylphosphate + CoA  (cytosol)
   Genes: MDA3821057.1